arsenate detoxification I in an organism or community that the file does not name
Subsystem of CAG-269_sp904419495 (ParkinsonLab/Chicken_microbiome), a genome-scale metabolic model of an organism or community that the file does not name. It holds 3 reactions and 15 genes.

reaction | equation | compartment | EC | gene rule | PMID
ATP phosphohydrolase (protein-secreting) | H2O + ATP => Phosphate + H+ + ADP | cytosol | 7.6.2.2, 3.6.3.44 | (k141_198_1430_2827 or k141_388_4835_6316 or k141_462_1502_2365 or k141_584_4282_3581 or k141_622_5935_4229 or k141_775_1866_3404 or k141_968_1859_285 or k141_985_7259_8020) and k141_250_2459_27 and k141_622_3845_2391 | -
phosphate-transporting ATPase | H2O [cytosol] + ATP [cytosol] + Phosphate [extracellular space] => 2 Phosphate [cytosol] + H+ [cytosol] + ADP [cytosol] | several | 3.6.3.27, 3.A.1.7.-, 7.3.2.1 | k141_388_4835_6316 or k141_462_1502_2365 or k141_622_4013_2394 or k141_622_5917_4214 or k141_968_1859_285 or k141_985_7259_8020 or k141_973_7898_8887 | -
ATP phosphohydrolase (ferric-ion-transporting) | H2O [cytosol] + ATP [cytosol] + fe3 [extracellular space] => Phosphate [cytosol] + H+ [cytosol] + ADP [cytosol] + fe3 [cytosol] | several | 3.6.3.30, 7.2.2.e | k141_198_1430_2827 or k141_775_1866_3404 or k141_985_7259_8020 or k141_171_3384_1183 or k141_248_5784_3940 or k141_622_4013_2394 | -